484882.0 (lanl/friendlyNets): Purine metabolism
Organism: Falsiroseomonas stagni
68 reactions and 65 genes.
The model file names no subsystems; reactions are grouped by the subsystem or pathway that their identifiers have in BiGG, VMH, KEGG or MetaCyc, so a group may be only a fragment of its pathway.

reaction | equation | compartment | EC | gene rule | PMID
XTP pyrophosphohydrolase | XTP + H2O → XMP + PPi + 2 H+ | cytosol | 3.6.1.-, 3.6.1.19, 3.6.1.66 | SFK50988.1 | -
Xanthosine-5'-phosphate:L-glutamine amido-ligase (AMP-forming) | H2O + ATP + L-Glutamine + XMP → PPi + AMP + L-Glutamate + 3 H+ + GMP | cytosol | 6.3.5.2 | SFK65334.1 or SFK65334.1 | -
Guanosine 5'-monophosphate phosphohydrolase | GMP + H2O → Guanosine + Phosphate | cytosol | 3.1.3.5 | SFK29073.1 or SFK65226.1 | -
Guanosine ribohydrolase | H2O + Guanosine ⇌ D-Ribose + Guanine | cytosol | 3.2.2.1, 3.2.2.8 | SFL03453.1 | -
Xanthosine ribohydrolase | Xanthosine + H2O ⇌ D-Ribose + XAN | cytosol | 3.2.2.1, 3.2.2.8 | SFL03453.1 | -
Inosine ribohydrolase | H2O + Inosine ⇌ D-Ribose + HYXN | cytosol | 3.2.2.1, 3.2.2.2, 3.2.2.8 | SFL03453.1 | -
hypoxanthine:NAD+ oxidoreductase | HYXN + H2O + NAD ⇌ XAN + NADH + H+ | cytosol | 1.17.1.4 | SFK26524.1 or SFK71811.1 or SFK26524.1 or SFK71827.1 or SFK71827.1 or SFK26535.1 | -
xanthine:NAD+ oxidoreductase | H2O + NAD + XAN → Urate + NADH + H+ | cytosol | 1.1.1.204, 1.17.1.4 | (SFK26524.1 or SFK71811.1) and (SFK26524.1 or SFK71827.1) and (SFK71827.1 or SFK26535.1) | -
XMP:pyrophosphate phosphoribosyltransferase | PRPP + XAN → PPi + H+ + XMP | cytosol | 2.4.2.22, 2.4.2.8 | SFK57977.1 | -
Xanthosine 5'-phosphate phosphohydrolase | H2O + XMP → Phosphate + Xanthosine | cytosol | 3.1.3.5 | SFK29073.1 or SFK65226.1 | -
IMP:NAD+ oxidoreductase | H2O + NAD + IMP ⇌ NADH + H+ + XMP | cytosol | 1.1.1.205 | SFK15738.1 or SFK65255.1 | -
GMP:diphosphate 5-phospho-alpha-D-ribosyltransferase | Guanine + PRPP → PPi + H+ + GMP | cytosol | 2.4.2.22, 2.4.2.7, 2.4.2.8 | SFK57977.1 | -
ATP:GMP phosphotransferase | ATP + H+ + GMP ⇌ ADP + GDP | cytosol | 2.7.4.8 | SFK82213.1 | -
Guanine aminohydrolase | H2O + H+ + Guanine → NH3 + XAN | cytosol | 3.5.4.3 | SFK89612.1 or SFL01082.1 | -
guanosine-3',5'-bis(diphosphate) 3'-diphosphohydrolase | Guanosine 3',5'-bis(diphosphate) + H2O → PPi + GDP | cytosol | 3.1.7.2 | SFK86773.1 | -
ATP:AMP phosphotransferase | ATP + AMP + H+ ⇌ 2 ADP | cytosol | 2.7.4.3 | SFK73339.1 | -
Adenine aminohydrolase | Adenine + H2O + H+ → NH3 + HYXN | cytosol | 3.5.4.2 | SFL03423.1 | -
(S)-Ureidoglycolate:NADP+ oxidoreductase | Ureidoglycolate + NADP ⇌ Oxalurate + NADPH + H+ | cytosol | 1.1.1.154 | SFK42104.1 | -
(S)-Ureidoglycolate:NAD+ oxidoreductase | NAD + Ureidoglycolate ⇌ NADH + H+ + Oxalurate | cytosol | 1.1.1.154, 1.1.1.350 | SFK42104.1 | -
ATP:GDP phosphotransferase | ATP + GDP ⇌ ADP + GTP | cytosol | 2.7.4.6 | SFL06327.1 | -
Carbamoyl-phosphate:oxamate carbamoyltransferase | Carbamoylphosphate + Oxamate → Phosphate + Oxalurate | cytosol | 2.1.3.5 | SFK94519.1 or SFK74712.1 | -
ATP:IDP phosphotransferase | IDP + ATP ⇌ ADP + ITP | cytosol | 2.7.4.6 | SFL06327.1 | -
Inosine 5'-triphosphate pyrophosphohydrolase | ITP + H2O → IMP + PPi + 2 H+ | cytosol | 3.6.1.-, 3.6.1.19, 3.6.1.8 | SFK50988.1 | -
IMP:L-aspartate ligase (GDP-forming) | GTP + L-Aspartate + IMP → Phosphate + GDP + 2 H+ + Adenylosuccinate | cytosol | 6.3.4.4 | SFK37282.1 | -
N6-(1,2-dicarboxyethyl)AMP AMP-lyase (fumarate-forming) | Adenylosuccinate ⇌ AMP + Fumarate | cytosol | 4.3.2.2 | SFK31016.1 or SFK31016.1 | -
1-(5'-Phosphoribosyl)-5-amino-4-(N-succinocarboxamide)-imidazole AMP-lyase | SAICAR ⇌ H+ + Fumarate + AICAR | cytosol | 4.3.2.2 | SFK31016.1 | -
1-(5'-Phosphoribosyl)-5-amino-4-imidazolecarboxamide:pyrophosphate phosphoribosyltransferase | AICAR + PPi + H+ ⇌ PRPP + 5-Amino-4-imidazolecarboxyamide | cytosol | 2.4.2.7 | SFK98629.1 | -
AMP:diphosphate phospho-D-ribosyltransferase | PRPP + Adenine → PPi + AMP + H+ | cytosol | 2.4.2.7, 2.4.2.8 | SFK98629.1 | -
5-phosphoribosylamine:diphosphate phospho-alpha-D-ribosyltransferase (glutamate-amidating) | H2O + L-Glutamine + PRPP → 5-Phosphoribosylamine + PPi + L-Glutamate + H+ | cytosol | 2.4.2.14 | SFK99541.1 | -
5-Phospho-D-ribosylamine:glycine ligase (ADP-forming) | ATP + Glycine + 5-Phosphoribosylamine → ADP + Phosphate + H+ + GAR | cytosol | 6.3.4.13 | SFK25766.1 | -
10-Formyltetrahydrofolate:5'-phosphoribosylglycinamide formyltransferase | 10-Formyltetrahydrofolate + GAR ⇌ H+ + Tetrahydrofolate + N-Formyl-GAR | cytosol | 2.1.2.2 | SFK28853.1 | -
10-Formyltetrahydrofolate:5'-phosphoribosyl-5-amino-4-imidazolecarboxamide formyltransferase | 10-Formyltetrahydrofolate + AICAR ⇌ Tetrahydrofolate + FAICAR | cytosol | 2.1.2.3 | SFK53697.1 | -
IMP 1,2-hydrolase (decyclizing) | H2O + IMP ⇌ FAICAR | cytosol | 2.1.2.3, 3.5.4.10 | SFK53697.1 | -
5'-Phosphoribosylformylglycinamide:L-glutamine amido-ligase (ADP-forming) | H2O + ATP + L-Glutamine + N-Formyl-GAR → ADP + Phosphate + L-Glutamate + H+ + 5'-Phosphoribosylformylglycinamidine | cytosol | 6.3.5.3 | SFK30932.1 and SFK30946.1 and SFK30970.1 | -
2-(Formamido)-N1-(5-phosphoribosyl)acetamidine cyclo-ligase (ADP-forming) | 5'-Phosphoribosylformylglycinamidine + ATP → AIR + ADP + Phosphate + H+ | cytosol | 6.3.3.1 | SFK28868.1 | -
5-amino-1-(5-phospho-D-ribosyl)imidazole:carbon-dioxide ligase (ADP-forming) | ATP + H2CO3 + AIR → ADP + Phosphate + H+ + 5-phosphoribosyl-5-carboxyaminoimidazole | cytosol | 6.3.4.18 | SFK93406.1 | -
5-carboxyamino-1-(5-phospho-D-ribosyl)imidazole carboxymutase | 5-phosphoribosyl-5-carboxyaminoimidazole ⇌ 5'-Phosphoribosyl-4-carboxy-5-aminoimidazole | cytosol | 5.4.99.18 | SFK93389.1 | -
1-(5-Phosphoribosyl)-5-amino-4-carboxyimidazole:L-aspartate ligase (ADP-forming) | 5'-Phosphoribosyl-4-carboxy-5-aminoimidazole + ATP + L-Aspartate → SAICAR + ADP + Phosphate + H+ | cytosol | 6.3.2.6 | SFK30981.1 | -
Inosine 5'-monophosphate phosphohydrolase | H2O + IMP → Inosine + Phosphate | cytosol | 3.1.3.5, 3.1.3.99 | SFK29073.1 or SFK65226.1 | -
ADPribose ribophosphohydrolase | ADPribose + H2O → AMP + 2 H+ + ribose-5-phosphate | cytosol | 3.6.1.-, 3.6.1.13, 3.6.1.21 | SFK67479.1 or SFK17934.1 | -
2'-Deoxyadenosine 5'-diphosphate:oxidized-thioredoxin 2'-oxidoreductase | ADP + trdrd → H2O + dADP + trdox | cytosol | 1.17.4.1 | SFK65644.1 or SFK65620.1 | -
ATP:dAMP phosphotransferase | dAMP + ATP + H+ ⇌ ADP + dADP | cytosol | 2.7.4.11, 2.7.4.3 | SFK73339.1 | -
dATP:pyruvate 2-O-phosphotransferase | Pyruvate + dATP ⇌ Phosphoenolpyruvate + H+ + dADP | cytosol | 2.7.1.40 | SFK72889.1 or SFL11266.1 | -
dGTP:pyruvate 2-O-phosphotransferase | dGTP + Pyruvate ⇌ dGDP + Phosphoenolpyruvate + H+ | cytosol | 2.7.1.40 | SFK72889.1 or SFL11266.1 | -
ATP:(d)GMP phosphotransferase | ATP + H+ + dGMP ⇌ ADP + dGDP | cytosol | 2.7.4.12, 2.7.4.8 | SFK82213.1 | -
ATP:dGDP phosphotransferase | ATP + dGDP ⇌ ADP + dGTP | cytosol | 2.7.4.6 | SFL06327.1 | -
2'-Deoxyguanosine 5'-triphosphate diphosphohydrolase | H2O + dGTP → PPi + 2 H+ + dGMP | cytosol | 3.6.1.-, 3.6.1.19 | SFK61884.1 | -
2'-Deoxyguanosine 5'-monophosphate phosphohydrolase | dGMP + H2O → Deoxyguanosine + Phosphate | cytosol | 3.1.3.5 | SFK29073.1 or SFK65226.1 | -
ATP:dADP phosphotransferase | ATP + dADP ⇌ ADP + dATP | cytosol | 2.7.4.6 | SFL06327.1 | -
ATP:sulfate adenylyltransferase | ATP + Sulfate → PPi + APS | cytosol | 2.7.7.4 | SFK68246.1 or SFK26826.1 | -
ATP:adenylylsulfate 3'-phosphotransferase | ATP + APS → 3-phosphoadenylylsulfate + ADP + H+ | cytosol | 2.7.1.25 | SFK68246.1 | -
GTP:pyruvate 2-O-phosphotransferase | Pyruvate + GTP → GDP + Phosphoenolpyruvate + H+ | cytosol | 2.7.1.40 | SFK72889.1 or SFL11266.1 | -
ATP:GTP 3'-diphosphotransferase | ATP + GTP → Guanosine 5'-triphosphate,3'-diphosphate + AMP + 2 H+ | cytosol | 2.7.6.5 | SFK86773.1 | -
ATP diphosphate-lyase (cyclizing; 3',5'-cyclic-AMP-forming) | ATP → PPi + H+ + cAMP | cytosol | 4.6.1.1 | SFK29355.1 or SFK37923.1 or SFK66297.1 or SFK86577.1 or SFK40920.1 | -
Adenosine 3',5'-phosphate 5'-nucleotidohydrolase | cAMP + H2O ⇌ AMP + H+ | cytosol | 3.1.4.17, 3.1.4.53 | SFK20738.1 | -
Urea amidohydrolase | H2O + 2 H+ + Urea → CO2 + 2 NH3 | cytosol | 3.5.1.5 | (SFK31879.1 and SFK31864.1 and SFK31851.1) or (SFK31911.1 and SFK31838.1 and SFK31904.1 and SFK31887.1) | -
GTP phosphohydrolase (vesicle-releasing) | H2O + GTP → Phosphate + GDP + H+ | cytosol | 3.6.1.15, 3.6.1.5, 3.6.5.1 | SFK27832.1 | -
2'-Deoxyadenosine 5'-monophosphate phosphohydrolase | H2O + dAMP → Deoxyadenosine + Phosphate | cytosol | 3.1.3.5 | SFK29073.1 or SFK65226.1 | -
Deoxyadenosine aminohydrolase | H2O + H+ + Deoxyadenosine → Deoxyinosine + NH3 | cytosol | 3.5.4.4 | SFL05311.1 | -
GTP diphosphohydrolase (diphosphate-forming) | H2O + GTP → PPi + 2 H+ + GMP | cytosol | 3.6.1.19, 3.6.1.8 | SFK61884.1 | -
2'-Deoxyguanosine 5'-diphosphate:oxidized-thioredoxin 2'-oxidoreductase | GDP + trdrd → H2O + dGDP + trdox | cytosol | 1.17.4.1 | SFK65644.1 or SFK65620.1 or SFK54549.1 or SFK20113.1 | -
ATP diphosphohydrolase (diphosphate-forming) | H2O + ATP → PPi + AMP + 2 H+ | cytosol | 3.6.1.8 | SFK61884.1 | -
5-Hydroxyisourate amidohydrolase | 5-Hydroxyisourate + H2O → 5-Hydroxy-2-oxo-4-ureido-2,5-dihydro-1H-imidazole-5-carboxylate + H+ | cytosol | 3.5.2.17 | SFK93068.1 | -
rxn04457 | 5-Hydroxy-2-oxo-4-ureido-2,5-dihydro-1H-imidazole-5-carboxylate → (R)-Allantoin + CO2 | cytosol | - | - | -
ATP:dIDP phosphotransferase | dIDP + ATP ⇌ ADP + dITP | cytosol | 2.7.4.6 | SFL06327.1 | -
2'-Deoxyinosine-5'-triphosphate pyrophosphohydrolase | dITP + H2O → dIMP + PPi + 2 H+ | cytosol | 3.6.1.-, 3.6.1.19 | SFK50988.1 | -
Adenosine aminohydrolase | H2O + H+ + Adenosine → NH3 + Inosine | cytosol | 3.5.4.4 | SFL05311.1 | -
(S)(+)-Allantoin amidohydrolase | (S)-(+)-allantoin + H2O → H+ + Allantoate | cytosol | 3.5.2.5 | SFK38473.1 or SFK96696.1 | -